A KEGG organism pathway
Organism: Burkholderia gladioli ATCC 10248 (Prokaryotes > Bacteria > Betaproteobacteria > Burkholderia) (part 2 of 3)
Projected from a reference pathway through KEGG orthologs, so not all of it need apply to this organism.

[Further reactions]
- trans-Cinnamate <=> cis-3-(3-Carboxyethenyl)-3,5-cyclohexadiene-1,2-diol. trans-Cinnamate + Oxygen + NADH + H+ <=> cis-3-(3-Carboxyethenyl)-3,5-cyclohexadiene-1,2-diol + NAD+ (R06783, EC 1.14.12.19). Catalysed by 3-phenylpropionate/trans-cinnamate dioxygenase ferredoxin reductase component: BM43_4148, BM43_4785, BM43_6131; 3-phenylpropionate/trans-cinnamate dioxygenase ferredoxin component: BM43_4773.
- Acetate <=> Acetyl-CoA. ATP + Acetate + CoA <=> AMP + Diphosphate + Acetyl-CoA (R00235, EC 6.2.1.1). Catalysed by acetyl-CoA synthetase: BM43_2745, acs (BM43_321), acs (BM43_439), BM43_4508.
- 10-Formyltetrahydrofolate <=> 5,10-Methenyltetrahydrofolate. 5,10-Methenyltetrahydrofolate + H2O <=> 10-Formyltetrahydrofolate + H+ (R01655, EC 3.5.4.9). Catalysed by methylenetetrahydrofolate dehydrogenase (NADP+) / methenyltetrahydrofolate cyclohydrolase: BM43_262, BM43_4049.
- 5,10-Methenyltetrahydrofolate <=> 5,10-Methylenetetrahydrofolate. 5,10-Methylenetetrahydrofolate + NADP+ <=> 5,10-Methenyltetrahydrofolate + NADPH (R01220, EC 1.5.1.5). Catalysed by methylenetetrahydrofolate dehydrogenase (NADP+) / methenyltetrahydrofolate cyclohydrolase: BM43_262, BM43_4049.
- 5,10-Methylenetetrahydrofolate <=> 5-Methyltetrahydrofolate. 5-Methyltetrahydrofolate + NAD+ <=> 5,10-Methylenetetrahydrofolate + NADH + H+ (R07168, EC 1.5.1.54). Catalysed by methylenetetrahydrofolate reductase (NADH): metF (BM43_1610).
- (2R)-3-Sulfolactate <=> 3-Sulfopyruvate. (2R)-3-Sulfolactate + NAD+ <=> 3-Sulfopyruvate + NADH + H+ (R07136, EC 1.1.1.37). Catalysed by malate dehydrogenase: mdh.
- D-Galactonate <=> 2-Dehydro-3-deoxy-D-galactonate. D-Galactonate <=> 2-Dehydro-3-deoxy-D-galactonate + H2O (R03033, EC 4.2.1.6). Catalysed by galactonate dehydratase: BM43_4170, BM43_882.
- 3-Oxopropanoate <=> Acetyl-CoA. 3-Oxopropanoate + CoA + NAD+ <=> Acetyl-CoA + CO2 + NADH + H+ (R00705, EC 1.2.1.18, 1.2.1.27). Catalysed by malonate-semialdehyde dehydrogenase (acetylating) / methylmalonate-semialdehyde dehydrogenase: mmsA (BM43_2583), mmsA (BM43_2725), mmsA (BM43_4509).
- 3-Oxopropanoate <=> Acetyl-CoA. 3-Oxopropanoate + CoA + NADP+ <=> Acetyl-CoA + CO2 + NADPH + H+ (R00706, EC 1.2.1.18). Catalysed by malonate-semialdehyde dehydrogenase (acetylating) / methylmalonate-semialdehyde dehydrogenase: mmsA.
- Glycerone <=> Glycerone phosphate. ATP + Glycerone <=> ADP + Glycerone phosphate (R01011, EC 2.7.1.29). Catalysed by triose/dihydroxyacetone kinase / FAD-AMP lyase (cyclizing): dhaL (BM43_2153).
- (S)-Malate <=> Pyruvate + CO2. (S)-Malate + NADP+ <=> Pyruvate + CO2 + NADPH + H+ (R00216, EC 1.1.1.40). Catalysed by malate dehydrogenase (oxaloacetate-decarboxylating)(NADP+): BM43_1647, BM43_1955, BM43_4709.
- L-Aspartate 4-semialdehyde <=> L-Aspartate. L-Aspartate 4-semialdehyde + NAD+ + H2O <=> L-Aspartate + NADH + H+ (R09805, EC 1.2.1.-). Catalysed by aspartate-semialdehyde dehydrogenase: BM43_5760.
- Phthalate <=> cis-4,5-Dihydroxycyclohexa-1(6),2-diene-1,2-dicarboxylate. Phthalate + Oxygen + NADH + H+ <=> cis-4,5-Dihydroxycyclohexa-1(6),2-diene-1,2-dicarboxylate + NAD+ (R03630, EC 1.14.12.7). Catalysed by phthalate 4,5-dioxygenase: BM43_4032.
- Nitrite <=> Ammonia. Ammonia + 3 NAD+ + 2 H2O <=> Nitrite + 3 NADH + 3 H+ (R00787, EC 1.7.1.15). Catalysed by nitrite reductase (NADH) large subunit: nirB (BM43_5367); nitrite reductase (NADH) small subunit: nirD (BM43_5366).
- Thiosulfate <=> Sulfate. Thiosulfate + 5 H2O + 8 Ferricytochrome c <=> 2 Sulfate + 8 Ferrocytochrome c + 10 H+ (R10151). Catalysed by sulfane dehydrogenase subunit SoxC: BM43_5312; S-disulfanyl-L-cysteine oxidoreductase SoxD: BM43_5313.
- Acetaldehyde <=> Acetate. Acetaldehyde + NAD+ + H2O <=> Acetate + NADH + H+ (R00710, EC 1.2.1.3). Catalysed by aldehyde dehydrogenase (NAD+): BM43_2944, BM43_4017, BM43_4438, BM43_4646, BM43_614, BM43_6264.
- Acetaldehyde <=> Acetate. Acetaldehyde + NADP+ + H2O <=> Acetate + NADPH + H+ (R00711, EC 1.2.1.-). Catalysed by aldehyde dehydrogenase: acoD (BM43_1505), acoD (BM43_4452).
- Glycolaldehyde <=> Glycolate. Glycolaldehyde + NAD+ + H2O <=> Glycolate + NADH + H+ (R01333, EC 1.2.1.21). Catalysed by lactaldehyde dehydrogenase / glycolaldehyde dehydrogenase: aldA (BM43_4172).
- Glycolate <=> Glyoxylate. Glycolate + NADP+ <=> Glyoxylate + NADPH + H+ (R00465, EC 1.1.1.79). Catalysed by glyoxylate/hydroxypyruvate/2-ketogluconate reductase: BM43_2404, ghrB, BM43_4070; glyoxylate/hydroxypyruvate reductase: BM43_1159, BM43_1686, BM43_4425, BM43_5772.
- Glycolate <=> Glyoxylate. Glycolate + Oxygen <=> Glyoxylate + Hydrogen peroxide (R00475, EC 1.1.3.15). Catalysed by glycolate dehydrogenase FAD-linked subunit: BM43_2048; glycolate dehydrogenase FAD-binding subunit: BM43_2047; glycolate dehydrogenase iron-sulfur subunit: BM43_2046.
- Glycolate <=> Glyoxylate. Glycolate + Acceptor <=> Glyoxylate + Reduced acceptor (R00476, EC 1.1.99.14). Catalysed by glycolate dehydrogenase FAD-linked subunit: BM43_2048; glycolate dehydrogenase FAD-binding subunit: BM43_2047; glycolate dehydrogenase iron-sulfur subunit: BM43_2046.
- Succinate <=> Succinyl-CoA. Succinyl-CoA + Acetate <=> Acetyl-CoA + Succinate (R10343, EC 2.8.3.18). Catalysed by succinyl-CoA:acetate CoA-transferase: BM43_5363.
- Fumarate + Acetoacetate <=> 4-Fumarylacetoacetate. Acetoacetate + Fumarate <=> 4-Fumarylacetoacetate + H2O (R01364, EC 3.7.1.2). Catalysed by fumarylacetoacetase: BM43_4153, fahA (BM43_6152); fumarylacetoacetate (FAA) hydrolase: BM43_1124.
- (S)-Malate <=> Glyoxylate. (S)-Malate + CoA <=> Acetyl-CoA + H2O + Glyoxylate (R00472, EC 2.3.3.9). Catalysed by malate synthase: aceB (BM43_3887).
- Pyruvate <=> Phosphoenolpyruvate. ATP + Pyruvate <=> ADP + Phosphoenolpyruvate (R00200, EC 2.7.1.40). Catalysed by pyruvate kinase: pyk (BM43_6095), pyk (BM43_821).
- Phosphoenolpyruvate <=> 3-Phosphonopyruvate (R00661, EC 5.4.2.9). Catalysed by phosphoenolpyruvate phosphomutase: aepX (BM43_5003).
- 3-Phosphonopyruvate <=> Phosphonoacetaldehyde. 3-Phosphonopyruvate <=> Phosphonoacetaldehyde + CO2 (R04053, EC 4.1.1.82). Catalysed by phosphonopyruvate decarboxylase: aepY (BM43_5002).
- Phosphonoacetaldehyde <=> Acetaldehyde. Phosphonoacetaldehyde + H2O <=> Acetaldehyde + Orthophosphate (R00747, EC 3.11.1.1). Catalysed by phosphonoacetaldehyde hydrolase: phnX (BM43_6455).
- Phosphonoacetate <=> Acetate. Phosphonoacetate + H2O <=> Acetate + Orthophosphate (R00318, EC 3.11.1.2). Catalysed by phosphonoacetate hydrolase: phnA (BM43_4195), phnA (BM43_444).
- Pyruvate <=> Acetyl-CoA. Pyruvate + CoA + NAD+ <=> Acetyl-CoA + CO2 + NADH + H+ (R00209, EC 1.2.1.104). Catalysed by pyruvate dehydrogenase E1 component: aceE (BM43_259), aceE (BM43_4557); dihydrolipoyl dehydrogenase: lpdA (BM43_257), lpdA (BM43_3098), lpdV (BM43_7062); pyruvate dehydrogenase E2 component (dihydrolipoyllysine-residue acetyltransferase): aceF (BM43_258).
- Pyruvate + Succinate semialdehyde <=> 2,4-Dihydroxyhept-2-enedioate. Succinate semialdehyde + Pyruvate <=> 2,4-Dihydroxyhept-2-enedioate (R01647, EC 4.1.2.52). Catalysed by 4-hydroxy-2-oxoheptanedioate aldolase: hpaI (BM43_4937).
- Succinate semialdehyde <=> Succinate. Succinate semialdehyde + NAD+ + H2O <=> Succinate + NADH + H+ (R00713, EC 1.2.1.16, 1.2.1.24). Catalysed by succinate-semialdehyde dehydrogenase / glutarate-semialdehyde dehydrogenase: BM43_2817, BM43_307, BM43_5779, BM43_6667, gabD; succinate-semialdehyde dehydrogenase: BM43_5732.
- Succinate semialdehyde <=> Succinate. Succinate semialdehyde + NADP+ + H2O <=> Succinate + NADPH + H+ (R00714, EC 1.2.1.16, 1.2.1.79). Catalysed by succinate-semialdehyde dehydrogenase / glutarate-semialdehyde dehydrogenase: BM43_2817, BM43_307, BM43_5779, BM43_6667, gabD; succinate-semialdehyde dehydrogenase: BM43_5732.
- (S)-3-Hydroxybutanoyl-CoA <=> Acetoacetyl-CoA. (S)-3-Hydroxybutanoyl-CoA + NADP+ <=> Acetoacetyl-CoA + NADPH + H+ (R01976, EC 1.1.1.157). Catalysed by 3-hydroxybutyryl-CoA dehydrogenase: BM43_3999.
- 4-Methylcatechol <=> 3-Methyl-cis,cis-hexadienedioate. 4-Methylcatechol + Oxygen <=> 3-Methyl-cis,cis-hexadienedioate (R05299, EC 1.13.11.1). Catalysed by catechol 1,2-dioxygenase: catA.
- 3-Methyl-cis,cis-hexadienedioate <=> 3-Methylmuconolactone (R09229, EC 5.5.1.1). Catalysed by muconate cycloisomerase: catB.
- Oxaloacetate <=> Phosphoenolpyruvate. GTP + Oxaloacetate <=> GDP + Phosphoenolpyruvate + CO2 (R00431, EC 4.1.1.32). Catalysed by phosphoenolpyruvate carboxykinase (GTP): BM43_2644.
- Oxaloacetate <=> Phosphoenolpyruvate. ITP + Oxaloacetate <=> IDP + Phosphoenolpyruvate + CO2 (R00726, EC 4.1.1.32). Catalysed by phosphoenolpyruvate carboxykinase (GTP): BM43_2644.
- L-Glutamate <=> L-Glutamine. 2 L-Glutamate + NADP+ <=> L-Glutamine + 2-Oxoglutarate + NADPH + H+ (R00114, EC 1.4.1.13). Catalysed by glutamate synthase (NADPH) large chain: BM43_1750; glutamate synthase (NADPH) small chain: gltD.
- L-Glutamate <=> 2-Oxoglutarate. L-Glutamate + NAD+ + H2O <=> 2-Oxoglutarate + Ammonia + NADH + H+ (R00243, EC 1.4.1.3). Catalysed by glutamate dehydrogenase (NAD(P)+): BM43_1986.
- 2-Oxoglutarate <=> Succinyl-CoA. 2-Oxoglutarate + CoA + NAD+ <=> Succinyl-CoA + CO2 + NADH + H+ (R08549, EC 1.2.1.105). Catalysed by 2-oxoglutarate dehydrogenase E1 component: sucA (BM43_3096), sucA (BM43_4418); dihydrolipoyl dehydrogenase: lpdA, lpdV; 2-oxoglutarate dehydrogenase E2 component (dihydrolipoamide succinyltransferase): sucB (BM43_3097).
- 4-Aminobutanoate <=> Succinate semialdehyde. 4-Aminobutanoate + 2-Oxoglutarate <=> Succinate semialdehyde + L-Glutamate (R01648, EC 2.6.1.19). Catalysed by 4-aminobutyrate aminotransferase: gabT (BM43_7257).
- L-Glutamate <=> L-Glutamyl-tRNA(Glu). tRNA(Glu) + L-Glutamate + ATP <=> L-Glutamyl-tRNA(Glu) + Diphosphate + AMP (R05578, EC 6.1.1.17). Catalysed by glutamyl-tRNA synthetase: gltX (BM43_3899).
- L-Glutamyl-tRNA(Glu) <=> (S)-4-Amino-5-oxopentanoate. L-Glutamyl-tRNA(Glu) + NADPH + H+ <=> (S)-4-Amino-5-oxopentanoate + tRNA(Glu) + NADP+ (R04109, EC 1.2.1.70). Catalysed by glutamyl-tRNA reductase: hemA (BM43_1829).
- (S)-4-Amino-5-oxopentanoate <=> 5-Aminolevulinate. 5-Aminolevulinate <=> (S)-4-Amino-5-oxopentanoate (R02272, EC 5.4.3.8). Catalysed by glutamate-1-semialdehyde 2,1-aminomutase: hemL (BM43_2255).
- 5-Aminolevulinate <=> Porphobilinogen. 2 5-Aminolevulinate <=> Porphobilinogen + 2 H2O (R00036, EC 4.2.1.24). Catalysed by porphobilinogen synthase: BM43_1725.
- Porphobilinogen <=> Hydroxymethylbilane. 4 Porphobilinogen + H2O <=> Hydroxymethylbilane + 4 Ammonia (R00084, EC 2.5.1.61). Catalysed by hydroxymethylbilane synthase: hemC (BM43_619).
- Hydroxymethylbilane <=> Uroporphyrinogen III. Hydroxymethylbilane <=> Uroporphyrinogen III + H2O (R03165, EC 4.2.1.75). Catalysed by uroporphyrinogen III methyltransferase / synthase: BM43_618.
- Uroporphyrinogen III <=> Precorrin 2. 2 S-Adenosyl-L-methionine + Uroporphyrinogen III <=> 2 S-Adenosyl-L-homocysteine + Precorrin 2 (R03194, EC 2.1.1.107). Catalysed by uroporphyrin-III C-methyltransferase: cobA (BM43_5369), cobA (BM43_665); uroporphyrinogen III methyltransferase / synthase: BM43_618.
- Isocitrate <=> Glyoxylate. Isocitrate <=> Succinate + Glyoxylate (R00479, EC 4.1.3.1). Catalysed by isocitrate/methylisocitrate lyase: aceA.
- 3-Phospho-D-glycerate <=> 3-Phosphonooxypyruvate. 3-Phospho-D-glycerate + NAD+ <=> 3-Phosphonooxypyruvate + NADH + H+ (R01513, EC 1.1.1.95). Catalysed by D-3-phosphoglycerate dehydrogenase / 2-oxoglutarate reductase: BM43_1357, BM43_5638, BM43_6421.
- Glycerone phosphate <=> Methylglyoxal. Glycerone phosphate <=> Methylglyoxal + Orthophosphate (R01016, EC 4.2.3.3). Catalysed by methylglyoxal synthase: mgsA (BM43_428).
- D-Ribose 5-phosphate <=> 5-Phospho-alpha-D-ribose 1-diphosphate. ATP + D-Ribose 5-phosphate <=> AMP + 5-Phospho-alpha-D-ribose 1-diphosphate (R01049, EC 2.7.6.1). Catalysed by ribose-phosphate pyrophosphokinase: prs (BM43_1004).
- D-Lysine <=> 6-Amino-2-oxohexanoate. D-Lysine + 2-Oxo acid <=> 6-Amino-2-oxohexanoate + D-Amino acid (R02851, EC 2.6.1.21). Catalysed by D-alanine transaminase: BM43_1097.
- Delta1-Piperideine-2-carboxylate <=> L-Pipecolate. L-Pipecolate + NAD+ <=> Delta1-Piperideine-2-carboxylate + NADH + H+ (R02201, EC 1.5.1.1). Catalysed by 1-piperideine-2-carboxylate/1-pyrroline-2-carboxylate reductase [NAD(P)H]: BM43_4860.
- L-Serine <=> O-Acetyl-L-serine. L-Serine + Acetyl-CoA <=> O-Acetyl-L-serine + CoA (R00586, EC 2.3.1.30). Catalysed by serine O-acetyltransferase: cysE (BM43_109), BM43_6890.
- L-Serine <=> 5,10-Methylenetetrahydromethanopterin. L-Serine + 5,6,7,8-Tetrahydromethanopterin <=> 5,10-Methylenetetrahydromethanopterin + Glycine + H2O (R09099, EC 2.1.2.1). Catalysed by glycine hydroxymethyltransferase: BM43_2120, BM43_7243.
- 2-Phospho-D-glycerate <=> 3-Phospho-D-glycerate (R01518, EC 5.4.2.11). Catalysed by 2,3-bisphosphoglycerate-dependent phosphoglycerate mutase: gpmA (BM43_1054); 2,3-bisphosphoglycerate-dependent phosphoglycerate mutase: BM43_2001.
- alpha-D-Glucose 6-phosphate <=> beta-D-Fructose 6-phosphate (R02740, EC 5.3.1.9). Catalysed by glucose-6-phosphate isomerase: BM43_3705.
- Toluate <=> cis-1,2-Dihydroxy-4-methylcyclohexa-3,5-diene-1-carboxylate. Toluate + Oxygen + NADPH + H+ <=> cis-1,2-Dihydroxy-4-methylcyclohexa-3,5-diene-1-carboxylate + NADP+ (R05291, EC 1.14.12.-). Catalysed by benzoate/toluate 1,2-dioxygenase subunit alpha: cbdA; benzoate/toluate 1,2-dioxygenase subunit beta: benB; benzoate/toluate 1,2-dioxygenase reductase component: BM43_5499.
- cis-1,2-Dihydroxy-4-methylcyclohexa-3,5-diene-1-carboxylate <=> 4-Methylcatechol. cis-1,2-Dihydroxy-4-methylcyclohexa-3,5-diene-1-carboxylate + NADP+ <=> 4-Methylcatechol + CO2 + NADPH + H+ (R05293, EC 1.3.1.67). Catalysed by dihydroxycyclohexadiene carboxylate dehydrogenase: BM43_5498.
- Homogentisate <=> 4-Maleylacetoacetate. Homogentisate + Oxygen <=> 4-Maleylacetoacetate (R02519, EC 1.13.11.5). Catalysed by homogentisate 1,2-dioxygenase: hmgA (BM43_6153).
- 4-Maleylacetoacetate <=> 4-Fumarylacetoacetate (R03181, EC 5.2.1.2). Catalysed by maleylacetoacetate isomerase: maiA (BM43_1012), maiA (BM43_6151).
- Benzene-1,2,4-triol <=> 2-Maleylacetate. Benzene-1,2,4-triol + Oxygen <=> 2-Maleylacetate (R03891, EC 1.13.11.37). Catalysed by hydroxyquinol 1,2-dioxygenase: BM43_4098, pnpC (BM43_5582).
- Benzene-1,2,4-triol <=> 3-Hydroxy-cis,cis-muconate. Benzene-1,2,4-triol + Oxygen <=> 3-Hydroxy-cis,cis-muconate (R04061, EC 1.13.11.37). Catalysed by hydroxyquinol 1,2-dioxygenase: BM43_4098, pnpC.
- 2,5-Dihydroxybenzoate <=> Maleylpyruvate. 2,5-Dihydroxybenzoate + Oxygen <=> Maleylpyruvate (R02656, EC 1.13.11.4). Catalysed by gentisate 1,2-dioxygenase: gtdA (BM43_4137).
- 3-Fumarylpyruvate <=> Fumarate + Pyruvate. 3-Fumarylpyruvate + H2O <=> Fumarate + Pyruvate (R01085, EC 3.7.1.20, 3.7.1.5). Catalysed by acylpyruvate hydrolase: BM43_4102, BM43_5746; fumarylpyruvate hydrolase: BM43_5105.
- 4-Hydroxybenzoate <=> Phenol. 4-Hydroxybenzoate <=> Phenol + CO2 (R01238, EC 4.1.1.61). Catalysed by flavin prenyltransferase: BM43_1825.
- 3,4-Dihydroxybenzoate <=> 3-Carboxy-cis,cis-muconate. 3,4-Dihydroxybenzoate + Oxygen <=> 3-Carboxy-cis,cis-muconate (R01631, EC 1.13.11.3). Catalysed by protocatechuate 3,4-dioxygenase, alpha subunit: pcaG (BM43_5120); protocatechuate 3,4-dioxygenase, beta subunit: pcaH (BM43_5121).
- Formate <=> CO2. Formate + NAD+ <=> H+ + CO2 + NADH (R00519, EC 1.17.1.9). Catalysed by formate dehydrogenase major subunit: BM43_2319, BM43_5507, BM43_5508; formate dehydrogenase iron-sulfur subunit: BM43_2320, fdxH (BM43_5506); formate dehydrogenase subunit delta: BM43_2318; formate dehydrogenase subunit gamma: BM43_2321, BM43_5505.
- 4-Hydroxybenzoate <=> 3,4-Dihydroxybenzoate. 4-Hydroxybenzoate + Oxygen + NADPH + H+ <=> 3,4-Dihydroxybenzoate + NADP+ + H2O (R01298, EC 1.14.13.2). Catalysed by p-hydroxybenzoate 3-monooxygenase: BM43_6894.
- 3-Hydroxybenzoate <=> 2,5-Dihydroxybenzoate. 3-Hydroxybenzoate + Oxygen + NADH + H+ <=> 2,5-Dihydroxybenzoate + NAD+ + H2O (R02589, EC 1.14.13.24). Catalysed by 3-hydroxybenzoate 6-monooxygenase: nagX (BM43_4139).
- Benzoate <=> (1R,6S)-1,6-Dihydroxycyclohexa-2,4-diene-1-carboxylate. Benzoate + NADPH + H+ + Oxygen <=> (1R,6S)-1,6-Dihydroxycyclohexa-2,4-diene-1-carboxylate + NADP+ (R05622, EC 1.14.12.10). Catalysed by benzoate/toluate 1,2-dioxygenase subunit alpha: cbdA; benzoate/toluate 1,2-dioxygenase subunit beta: benB; benzoate/toluate 1,2-dioxygenase reductase component: BM43_5499.
- Formaldehyde <=> Formate. Formaldehyde + NAD+ + H2O <=> Formate + NADH + H+ (R00604, EC 1.2.1.46). Catalysed by glutathione-independent formaldehyde dehydrogenase: fdhA (BM43_4376), BM43_5712.
- S-(Hydroxymethyl)glutathione <=> S-Formylglutathione. S-(Hydroxymethyl)glutathione + NAD+ <=> S-Formylglutathione + NADH + H+ (R06983, EC 1.1.1.284). Catalysed by S-(hydroxymethyl)glutathione dehydrogenase / alcohol dehydrogenase: BM43_801.
- S-Formylglutathione <=> Formate. S-Formylglutathione + H2O <=> Formate + Glutathione (R00527, EC 3.1.2.12). Catalysed by S-formylglutathione hydrolase: fghA (BM43_800).
- D-Gluconic acid <=> 6-Phospho-D-gluconate. ATP + D-Gluconic acid <=> ADP + 6-Phospho-D-gluconate (R01737, EC 2.7.1.12). Catalysed by gluconokinase: BM43_1982, BM43_4071.
- D-Gluconic acid <=> 2-Keto-D-gluconic acid. D-Gluconic acid + NADP+ <=> 2-Keto-D-gluconic acid + NADPH + H+ (R01739, EC 1.1.1.215). Catalysed by glyoxylate/hydroxypyruvate/2-ketogluconate reductase: BM43_2404, ghrB, BM43_4070.
- D-Gluconic acid <=> 2-Keto-D-gluconic acid. D-Gluconic acid + FAD <=> 2-Keto-D-gluconic acid + FADH2 (R01741, EC 1.1.99.3). Catalysed by gluconate 2-dehydrogenase alpha chain: BM43_4680; gluconate 2-dehydrogenase gamma chain: BM43_4679.
- 2-Dehydro-3-deoxy-D-gluconate <=> (4S)-4,6-Dihydroxy-2,5-dioxohexanoate. 2-Dehydro-3-deoxy-D-gluconate + NAD+ <=> (4S)-4,6-Dihydroxy-2,5-dioxohexanoate + NADH + H+ (R01542, EC 1.1.1.127). Catalysed by 2-dehydro-3-deoxy-D-gluconate 5-dehydrogenase: kduD (BM43_124).
- L-Aspartate 4-semialdehyde <=> (2S,4S)-4-Hydroxy-2,3,4,5-tetrahydrodipicolinate. L-Aspartate 4-semialdehyde + Pyruvate <=> (2S,4S)-4-Hydroxy-2,3,4,5-tetrahydrodipicolinate + H2O (R10147, EC 4.3.3.7). Catalysed by 4-hydroxy-tetrahydrodipicolinate synthase: dapA (BM43_1156), dapA (BM43_217), BM43_3778, BM43_4612, BM43_4637, BM43_6069, BM43_6233.
- 3-Hydroxypimeloyl-CoA <=> 3-Oxopimeloyl-CoA. 3-Hydroxypimeloyl-CoA + NAD+ <=> 3-Oxopimeloyl-CoA + NADH + H+ (R05305, EC 1.1.1.35). Catalysed by 3-hydroxyacyl-CoA dehydrogenase: BM43_1085, BM43_3692, BM43_922.
- 3-Oxopimeloyl-CoA <=> Glutaryl-CoA. 3-Oxopimeloyl-CoA + CoA <=> Glutaryl-CoA + Acetyl-CoA (R05586, EC 2.3.1.16). Catalysed by acetyl-CoA acyltransferase: BM43_921.
- Xanthine <=> Urate. Xanthine + NAD+ + H2O <=> Urate + NADH + H+ (R02103, EC 1.17.1.4). Catalysed by xanthine dehydrogenase YagR molybdenum-binding subunit: BM43_6182; xanthine dehydrogenase YagS FAD-binding subunit: BM43_6181; xanthine dehydrogenase small subunit: xdhA (BM43_2141); xanthine dehydrogenase large subunit: xdhB (BM43_2142); xanthine dehydrogenase YagT iron-sulfur-binding subunit: BM43_6180.
- 5-Hydroxyisourate <=> 5-Hydroxy-2-oxo-4-ureido-2,5-dihydro-1H-imidazole-5-carboxylate. 5-Hydroxyisourate + H2O <=> 5-Hydroxy-2-oxo-4-ureido-2,5-dihydro-1H-imidazole-5-carboxylate (R06601, EC 3.5.2.17). Catalysed by 5-hydroxyisourate hydrolase: uraH (BM43_3752).
- (S)-Allantoin <=> Allantoate. (S)-Allantoin + H2O <=> Allantoate (R02425, EC 3.5.2.5). Catalysed by allantoinase: BM43_3758.
- Allantoate <=> (S)-Ureidoglycolate + Urea. Allantoate + H2O <=> (S)-Ureidoglycolate + Urea (R02422, EC 3.5.3.4). Catalysed by allantoicase: alc (BM43_1966), alc (BM43_3756).
- Urea <=> HCO3- + Ammonia. Urea + 2 H2O <=> HCO3- + 2 Ammonia (R13420, EC 3.5.1.5). Catalysed by urease subunit alpha: ureC (BM43_2198); urease subunit beta: ureB (BM43_2199); urease subunit gamma: ureA (BM43_2200).
- Ammonia <=> L-Glutamine. ATP + L-Glutamate + Ammonia <=> ADP + Orthophosphate + L-Glutamine (R00253, EC 6.3.1.2). Catalysed by glutamine synthetase: glnA (BM43_280), BM43_292, BM43_4033.
- (S)-Allantoin <=> (R)(-)-Allantoin (R03925, EC 5.1.99.3). Catalysed by allantoin racemase: BM43_3759.
- Acrylic acid <=> Acrylamide. Acrylic acid + Ammonia <=> Acrylamide + H2O (R05551, EC 3.5.1.4). Catalysed by amidase: amiE (BM43_129), pam (BM43_4220), BM43_4517, BM43_4656, BM43_4793.
- Acrylamide <=> Acrylonitrile. Acrylamide <=> Acrylonitrile + H2O (R05379, EC 4.2.1.84). Catalysed by nitrile hydratase subunit beta: BM43_3445.
- O-Succinyl-L-homoserine + Hydrogen sulfide <=> L-Homocysteine + Succinate (R01288, EC 2.5.1.-). Catalysed by O-succinylhomoserine sulfhydrylase: metZ (BM43_5523).
- Hydrogen sulfide <=> Polysulfide. n Hydrogen sulfide + n Quinone <=> Polysulfide + n Hydroquinone (R10152, EC 1.8.5.4). Catalysed by sulfide:quinone oxidoreductase: BM43_3558.
- 3-Oxoadipate <=> 2-Maleylacetate. 3-Oxoadipate + NAD+ <=> 2-Maleylacetate + NADH + H+ (R02988, EC 1.3.1.32). Catalysed by maleylacetate reductase: macA (BM43_4097), macA (BM43_5583).
- 3-Oxoadipate <=> 2-Maleylacetate. 3-Oxoadipate + NADP+ <=> 2-Maleylacetate + NADPH + H+ (R02989, EC 1.3.1.32). Catalysed by maleylacetate reductase: macA.
- 3-Oxoadipate <=> 3-Oxoadipyl-CoA. Succinyl-CoA + 3-Oxoadipate <=> Succinate + 3-Oxoadipyl-CoA (R02990, EC 2.8.3.6). Catalysed by 3-oxoadipate CoA-transferase, alpha subunit: pcaI (BM43_6895); 3-oxoadipate CoA-transferase, beta subunit: pcaJ (BM43_6896).
- Thiosulfate <=> Sulfite. Thiosulfate + Cyanide ion <=> Sulfite + Thiocyanate (R01931, EC 2.8.1.1). Catalysed by thiosulfate/3-mercaptopyruvate sulfurtransferase: BM43_5807.
- Parapyruvate <=> Pyruvate. Parapyruvate <=> 2 Pyruvate (R00008, EC 4.1.3.17). Catalysed by 4-hydroxy-4-methyl-2-oxoglutarate aldolase: ligK (BM43_6955), BM43_7068.
- D-Glucose 1-phosphate <=> UDP-glucose. UTP + D-Glucose 1-phosphate <=> Diphosphate + UDP-glucose (R00289, EC 2.7.7.9). Catalysed by UTP--glucose-1-phosphate uridylyltransferase: galU (BM43_2978), galU (BM43_4413), galU (BM43_5409), galU (BM43_5513).
- UDP-glucose <=> UDP-glucuronate. UDP-glucose + H2O + 2 NAD+ <=> UDP-glucuronate + 2 NADH + 2 H+ (R00286, EC 1.1.1.22). Catalysed by UDPglucose 6-dehydrogenase: BM43_2346, BM43_5859.
- 4-Carboxy-4-hydroxy-2-oxoadipate <=> Pyruvate + Oxaloacetate. 4-Carboxy-4-hydroxy-2-oxoadipate <=> Oxaloacetate + Pyruvate (R00350, EC 4.1.3.17). Catalysed by 4-hydroxy-4-methyl-2-oxoglutarate aldolase: ligK, BM43_7068.
- O-Phospho-L-serine <=> L-Serine. O-Phospho-L-serine + H2O <=> L-Serine + Orthophosphate (R00582, EC 3.1.3.3). Catalysed by phosphoserine phosphatase: serB (BM43_3575).
- (R)-Lactate <=> Pyruvate. (R)-Lactate + NAD+ <=> Pyruvate + NADH + H+ (R00704, EC 1.1.1.28). Catalysed by D-lactate dehydrogenase (quinone): BM43_6525.
- Ethanol <=> Acetaldehyde. Ethanol + NADP+ <=> Acetaldehyde + NADPH + H+ (R00746, EC 1.1.1.2). Catalysed by alcohol dehydrogenase (NADP+): BM43_1327.
- Ethanol <=> Acetaldehyde. Ethanol + NAD+ <=> Acetaldehyde + NADH + H+ (R00754, EC 1.1.1.1). Catalysed by S-(hydroxymethyl)glutathione dehydrogenase / alcohol dehydrogenase: BM43_801; alcohol dehydrogenase: BM43_4451.
- D-Fructose 1-phosphate <=> Glycerone phosphate. D-Fructose 1-phosphate <=> Glycerone phosphate + D-Glyceraldehyde (R02568, EC 4.1.2.13). Catalysed by fructose-bisphosphate aldolase, class II: fba.
- alpha-D-Glucose <=> beta-D-Glucose (R01602, EC 5.1.3.3). Catalysed by aldose 1-epimerase: BM43_1950, BM43_2945, BM43_3723, BM43_6973.
- D-Glucono-1,5-lactone <=> D-Gluconic acid. D-Glucono-1,5-lactone + H2O <=> D-Gluconic acid (R01519, EC 3.1.1.17). Catalysed by gluconolactonase: BM43_2735, BM43_6422.
- beta-D-Glucose <=> beta-D-Glucose 6-phosphate. ATP + beta-D-Glucose <=> ADP + beta-D-Glucose 6-phosphate (R01600, EC 2.7.1.2). Catalysed by glucokinase: glk (BM43_2258).
- beta-D-Glucose <=> beta-D-Glucose 6-phosphate. Polyphosphate + beta-D-Glucose <=> Polyphosphate + beta-D-Glucose 6-phosphate (R02187, EC 2.7.1.63). Catalysed by polyphosphate glucokinase: BM43_5245.
- alpha-D-Glucose <=> alpha-D-Glucose 6-phosphate. ATP + alpha-D-Glucose <=> ADP + alpha-D-Glucose 6-phosphate (R01786, EC 2.7.1.2). Catalysed by glucokinase: glk.
- alpha-D-Glucose <=> alpha-D-Glucose 6-phosphate. Polyphosphate + alpha-D-Glucose <=> Polyphosphate + alpha-D-Glucose 6-phosphate (R02189, EC 2.7.1.63). Catalysed by polyphosphate glucokinase: BM43_5245.
- D-Glucose 1-phosphate <=> alpha-D-Glucose 6-phosphate (R00959, EC 5.4.2.2). Catalysed by phosphomannomutase / phosphoglucomutase: BM43_2191.
- Butanal <=> Butanoyl-CoA. Butanal + CoA + NAD+ <=> Butanoyl-CoA + NADH + H+ (R01172, EC 1.2.1.10). Catalysed by acetaldehyde dehydrogenase: BM43_7071.
- Butanoyl-CoA <=> Crotonoyl-CoA. Butanoyl-CoA + NAD+ <=> Crotonoyl-CoA + NADH + H+ (R01171, EC 1.3.1.44). Catalysed by enoyl-[acyl-carrier protein] reductase / trans-2-enoyl-CoA reductase (NAD+): BM43_6471.
- myo-Inositol <=> 2,4,6/3,5-Pentahydroxycyclohexanone. myo-Inositol + NAD+ <=> 2,4,6/3,5-Pentahydroxycyclohexanone + NADH + H+ (R01183, EC 1.1.1.18). Catalysed by myo-inositol 2-dehydrogenase / D-chiro-inositol 1-dehydrogenase: BM43_2968, BM43_2969.
- 2,4,6/3,5-Pentahydroxycyclohexanone <=> 3D-3,5/4-Trihydroxycyclohexane-1,2-dione. 2,4,6/3,5-Pentahydroxycyclohexanone <=> 3D-3,5/4-Trihydroxycyclohexane-1,2-dione + H2O (R02782, EC 4.2.1.44). Catalysed by inosose dehydratase: BM43_2961.
- 3D-3,5/4-Trihydroxycyclohexane-1,2-dione <=> 5-Deoxy-D-glucuronate. 3D-3,5/4-Trihydroxycyclohexane-1,2-dione + H2O <=> 5-Deoxy-D-glucuronate (R08603, EC 3.7.1.22). Catalysed by 3D-(3,5/4)-trihydroxycyclohexane-1,2-dione acylhydrolase (decyclizing): BM43_2962.
- 5-Deoxy-D-glucuronate <=> 2-Deoxy-5-keto-D-gluconic acid (R08503, EC 5.3.1.30). Catalysed by 5-deoxy-glucuronate isomerase: BM43_2960.
- 2-Deoxy-5-keto-D-gluconic acid <=> 2-Deoxy-5-keto-D-gluconic acid 6-phosphate. 2-Deoxy-5-keto-D-gluconic acid + ATP <=> 2-Deoxy-5-keto-D-gluconic acid 6-phosphate + ADP (R05661, EC 2.7.1.92). Catalysed by 5-dehydro-2-deoxygluconokinase: BM43_2963.
- Benzoyl phosphate <=> Benzoate. Benzoyl phosphate + H2O <=> Benzoate + Orthophosphate (R01421, EC 3.6.1.7). Catalysed by acylphosphatase: acyP (BM43_6643).
- Pyridoxine <=> Pyridoxal. Pyridoxine + NADP+ <=> Pyridoxal + NADPH + H+ (R01708, EC 1.1.1.65). Catalysed by pyridoxine 4-dehydrogenase: BM43_7246.
- Pyridoxamine <=> Pyridoxal. Pyridoxamine + H2O + Oxygen <=> Pyridoxal + Ammonia + Hydrogen peroxide (R01710, EC 1.4.3.5). Catalysed by pyridoxamine 5'-phosphate oxidase: BM43_6989, pdxH (BM43_773).
- Pyridoxine <=> Pyridoxal. Pyridoxine + Oxygen <=> Pyridoxal + Hydrogen peroxide (R01711, EC 1.4.3.5). Catalysed by pyridoxamine 5'-phosphate oxidase: BM43_6989, pdxH.
- L-Homoserine <=> O-Phospho-L-homoserine. ATP + L-Homoserine <=> ADP + O-Phospho-L-homoserine (R01771, EC 2.7.1.39). Catalysed by homoserine kinase type II: thrB (BM43_5816).
- O-Phospho-L-homoserine <=> L-Threonine. O-Phospho-L-homoserine + H2O <=> L-Threonine + Orthophosphate (R01466, EC 4.2.3.1). Catalysed by threonine synthase: thrC (BM43_3641), BM43_3986.
- L-Threonine <=> Glycine. L-Threonine <=> Glycine + Acetaldehyde (R00751, EC 4.1.2.48). Catalysed by threonine aldolase: ltaA (BM43_1206), ltaA (BM43_2873), BM43_4866, psald (BM43_5541), ltaE (BM43_6580).
- L-Homoserine <=> L-Aspartate 4-semialdehyde. L-Homoserine + NAD+ <=> L-Aspartate 4-semialdehyde + NADH + H+ (R01773, EC 1.1.1.3). Catalysed by homoserine dehydrogenase: BM43_3642, BM43_7184.
- L-Homoserine <=> L-Aspartate 4-semialdehyde. L-Homoserine + NADP+ <=> L-Aspartate 4-semialdehyde + NADPH + H+ (R01775, EC 1.1.1.3). Catalysed by homoserine dehydrogenase: BM43_3642, BM43_7184.
- L-Homoserine <=> O-Succinyl-L-homoserine. Succinyl-CoA + L-Homoserine <=> CoA + O-Succinyl-L-homoserine (R01777, EC 2.3.1.46). Catalysed by homoserine O-acetyltransferase/O-succinyltransferase: metX (BM43_1321), BM43_5254.
- 3-Hydroxy-9,10-secoandrosta-1,3,5(10)-triene-9,17-dione <=> 3,4-Dihydroxy-9,10-secoandrosta-1,3,5(10)-triene-9,17-dione. 3-Hydroxy-9,10-secoandrosta-1,3,5(10)-triene-9,17-dione + Reduced FMN + Oxygen <=> 3,4-Dihydroxy-9,10-secoandrosta-1,3,5(10)-triene-9,17-dione + FMN + H2O (R09819, EC 1.14.14.12). Catalysed by 3-hydroxy-9,10-secoandrosta-1,3,5(10)-triene-9,17-dione monooxygenase: BM43_6910.

The pathway described above: Microbial metabolism in diverse environments - Burkholderia gladioli ATCC 10248
KEGG pathway bgo01120
